Organism: Homo sapiens
Category: Metabolic

Summary
A triglyceride (TG, triacylglycerol, TAG, or triacylglyceride) is an ester derived from glycerol and three fatty acids. Triglycerides are the main constituents of body fat in humans and other animals, as well as vegetable fat. They are also present in the blood to enable the bidirectional transference of adipose fat and blood glucose from the liver, and are a major component of human skin oils. (Wikipedia) De novo biosynthesis of triglycerides is also known as the phosphatidic acid pathway, and it is mainly associated with the liver and adipose tissue. All membrane-localized enzymes are coloured dark green in the image. First, dihydroxyacetone phosphate (or glycerone phosphate) from glycolysis is used by the cytosolic enzyme glycerol-3-phosphate dehydrogenase [NAD(+)] to synthesize sn-glycerol 3-phosphate. Second, the mitochondrial outer membrane enzyme glycerol-3-phosphate acyltransferase esterifies an acyl-group to the sn-1 position of sn-glycerol 3-phosphate to form 1-acyl-sn-glycerol 3-phosphate (lysophosphatidic acid or LPA). The next three steps are localized to the endoplasmic reticulum membrane. The enzyme 1-acyl-sn-glycerol-3-phosphate acyltransferase converts LPA into phosphatidic acid (1,2-diacyl-sn-glycerol 3-phosphate) by esterifying an acyl-group to the sn-2 position of the glycerol backbone. Next, magnesium-dependent phosphatidate phosphatase catalyzes the conversion of phosphatidic acid into diacylglycerol. Last, the enzyme diacylglycerol O-acyltransferase synthesizes triacylglycerol from diacylglycerol and a fatty acyl-CoA.

Reactions
1. NADH + Dihydroxyacetone phosphate + Hydrogen Ion => NAD + Glycerol 3-phosphate; catalysed by Glycerol-3-phosphate dehydrogenase [NAD(+)], cytoplasmic (GPD1)
2. Isoeicosanoyl-CoA + Glycerol 3-phosphate => Coenzyme A + LPA(i-20:0/0:0); catalysed by Glycerol-3-phosphate acyltransferase 1, mitochondrial (GPAM)
3. Anteisopentadecanoyl-CoA + LPA(i-20:0/0:0) => Coenzyme A + PA(i-20:0/a-15:0); catalysed by 1-acyl-sn-glycerol-3-phosphate acyltransferase alpha (AGPAT1)
4. Water + PA(i-20:0/a-15:0) => DG(i-20:0/a-15:0/0:0) + Phosphate; catalysed by Phosphatidate phosphatase LPIN1 (LPIN1)
5. DG(i-20:0/a-15:0/0:0) + Lauroyl-CoA => Coenzyme A + TG(i-20:0/a-15:0/12:0); catalysed by Diacylglycerol O-acyltransferase 1 (DGAT1)

Linked pathways
Glycolysis via Dihydroxyacetone phosphate

Proteins
Glycerol-3-phosphate acyltransferase 1, mitochondrial (GPAM, Q9HCL2); Glycerol-3-phosphate dehydrogenase [NAD(+)], cytoplasmic (GPD1, P21695); 1-acyl-sn-glycerol-3-phosphate acyltransferase alpha (AGPAT1, Q99943); Diacylglycerol O-acyltransferase 1 (DGAT1, O75907); Phosphatidate phosphatase LPIN1 (LPIN1, Q14693)

Metabolites
Anteisopentadecanoyl-CoA; Coenzyme A; DG(i-20:0/a-15:0/0:0); Dihydroxyacetone phosphate; Glycerol 3-phosphate; Hydrogen Ion; Isoeicosanoyl-CoA; LPA(i-20:0/0:0); Lauroyl-CoA; NAD; NADH; PA(i-20:0/a-15:0); Phosphate; TG(i-20:0/a-15:0/12:0); Water

References
PMID 18238778, PMID 21873652, PMID 16214399, PMID 8944226, PMID 24549054, PMID 7772607, PMID 14702039, PMID 17974005

Pathway: De Novo Triacylglycerol Biosynthesis TG(i-20:0/a-15:0/12:0) (SMP0040244, PW041148)